A KEGG organism pathway
Organism: Chromobacterium phragmitis IIBBL 112-1 (Prokaryotes > Bacteria > Betaproteobacteria > Chromobacterium) (part 5 of 8)
Projected from a reference pathway through KEGG orthologs, so not all of it need apply to this organism.

Reaction sequence 73 (genes listed for only part of it)
Step 4: 1-Deoxy-D-xylulose 5-phosphate + Iminoglycine + Thiocarboxy-[sulfur-carrier protein] <=> 2-[(2R,5Z)-2-Carboxy-4-methylthiazol-5(2H)-ylidene]ethyl phosphate. 1-Deoxy-D-xylulose 5-phosphate + Iminoglycine + Thiocarboxy-[sulfur-carrier protein] <=> 2-[(2R,5Z)-2-Carboxy-4-methylthiazol-5(2H)-ylidene]ethyl phosphate + Sulfur-carrier protein + 2 H2O (R10247, EC 2.8.1.10). Catalysed by thiazole synthase: DK842_03990.
Step 5: 2-[(2R,5Z)-2-Carboxy-4-methylthiazol-5(2H)-ylidene]ethyl phosphate <=> 2-(2-Carboxy-4-methylthiazol-5-yl)ethyl phosphate. Reaction R09977. No gene is listed for this step.
Step 6: New starting compound: Aminoimidazole ribotide <=> 4-Amino-2-methyl-5-(phosphooxymethyl)pyrimidine. Aminoimidazole ribotide + S-Adenosyl-L-methionine <=> 4-Amino-2-methyl-5-(phosphooxymethyl)pyrimidine + 5'-Deoxyadenosine + L-Methionine + Formate + CO (R03472, EC 4.1.99.17). Catalysed by phosphomethylpyrimidine synthase: DK842_08175.
Step 7: 4-Amino-2-methyl-5-(phosphooxymethyl)pyrimidine <=> 4-Amino-5-hydroxymethyl-2-methylpyrimidine diphosphate. ATP + 4-Amino-2-methyl-5-(phosphooxymethyl)pyrimidine <=> ADP + 4-Amino-5-hydroxymethyl-2-methylpyrimidine diphosphate (R04509, EC 2.7.4.7). Catalysed by hydroxymethylpyrimidine/phosphomethylpyrimidine kinase: DK842_08700.
Step 8: 4-Amino-5-hydroxymethyl-2-methylpyrimidine diphosphate + 2-(2-Carboxy-4-methylthiazol-5-yl)ethyl phosphate <=> Thiamin monophosphate. 4-Amino-5-hydroxymethyl-2-methylpyrimidine diphosphate + 2-(2-Carboxy-4-methylthiazol-5-yl)ethyl phosphate <=> Thiamin monophosphate + Diphosphate + CO2 (R10712, EC 2.5.1.3). Catalysed by thiamine-phosphate pyrophosphorylase: DK842_08695.
Step 9: Thiamin monophosphate <=> Thiamin diphosphate. ATP + Thiamin monophosphate <=> ADP + Thiamin diphosphate (R00617, EC 2.7.4.16). Catalysed by thiamine-monophosphate kinase: thiL (DK842_19280).

Reaction sequence 74 (genes listed for only part of it)
Step 1: D-Erythrose 4-phosphate <=> 4-Phospho-D-erythronate. Reaction R01825. No gene is listed for this step.
Step 2: 4-Phospho-D-erythronate <=> 2-Oxo-3-hydroxy-4-phosphobutanoate. Reaction R04210. No gene is listed for this step.
Step 3: 2-Oxo-3-hydroxy-4-phosphobutanoate <=> O-Phospho-4-hydroxy-L-threonine. O-Phospho-4-hydroxy-L-threonine + 2-Oxoglutarate <=> 2-Oxo-3-hydroxy-4-phosphobutanoate + L-Glutamate (R05085, EC 2.6.1.52). Catalysed by phosphoserine aminotransferase: DK842_18835.
Step 4: O-Phospho-4-hydroxy-L-threonine <=> 2-Amino-3-oxo-4-phosphonooxybutyrate. O-Phospho-4-hydroxy-L-threonine + NAD+ <=> 2-Amino-3-oxo-4-phosphonooxybutyrate + NADH + H+ (R05681, EC 1.1.1.262). Catalysed by 4-hydroxythreonine-4-phosphate dehydrogenase: pdxA (DK842_10190).
Step 5: 2-Amino-3-oxo-4-phosphonooxybutyrate <=> 3-Amino-2-oxopropyl phosphate. 2-Amino-3-oxo-4-phosphonooxybutyrate <=> 3-Amino-2-oxopropyl phosphate + CO2 (R07406, EC 1.1.1.262). Catalysed by 4-hydroxythreonine-4-phosphate dehydrogenase: pdxA.
Step 6: 3-Amino-2-oxopropyl phosphate <=> Pyridoxine phosphate. 3-Amino-2-oxopropyl phosphate + 1-Deoxy-D-xylulose 5-phosphate <=> Pyridoxine phosphate + Orthophosphate + 2 H2O (R05838, EC 2.6.99.2). Catalysed by pyridoxine 5-phosphate synthase: DK842_17480.
Step 7: Pyridoxine phosphate <=> Pyridoxal phosphate. Pyridoxine phosphate + Oxygen <=> Hydrogen peroxide + Pyridoxal phosphate (R00278, EC 1.4.3.5). Catalysed by pyridoxamine 5'-phosphate oxidase: pdxH (DK842_09055).

Reaction sequence 75 (genes listed for only part of it)
Step 1: L-Valine <=> 3-Methyl-2-oxobutanoic acid. Reaction R01214 (DK842_17595), as in step 5 of reaction sequence 5.
Step 2: 3-Methyl-2-oxobutanoic acid <=> 2-Dehydropantoate. 5,10-Methylenetetrahydrofolate + 3-Methyl-2-oxobutanoic acid + H2O <=> Tetrahydrofolate + 2-Dehydropantoate (R01226, EC 2.1.2.11). Catalysed by 3-methyl-2-oxobutanoate hydroxymethyltransferase: DK842_01300, panB (DK842_15445).
Step 3: 2-Dehydropantoate <=> (R)-Pantoate. Reaction R02472. No gene is listed for this step.
Step 4: New starting compound: L-Aspartate <=> beta-Alanine. L-Aspartate <=> beta-Alanine + CO2 (R00489, EC 4.1.1.11). Catalysed by aspartate 1-decarboxylase: DK842_15455.
Step 5: (R)-Pantoate + beta-Alanine <=> Pantothenate. ATP + (R)-Pantoate + beta-Alanine <=> AMP + Diphosphate + Pantothenate (R02473, EC 6.3.2.1). Catalysed by pantoate--beta-alanine ligase: DK842_15450.

Reaction sequence 76
Step 1: Sulfate <=> Adenylyl sulfate. ATP + Sulfate <=> Diphosphate + Adenylyl sulfate (R00529, EC 2.7.7.4). Catalysed by sulfate adenylyltransferase subunit 1: DK842_18865; sulfate adenylyltransferase subunit 2: DK842_18860.
Step 2: Adenylyl sulfate <=> 3'-Phosphoadenylyl sulfate. ATP + Adenylyl sulfate <=> ADP + 3'-Phosphoadenylyl sulfate (R00509, EC 2.7.1.25). Catalysed by adenylylsulfate kinase: cysC (DK842_17645).
Step 3: 3'-Phosphoadenylyl sulfate <=> Sulfite. Thioredoxin + 3'-Phosphoadenylyl sulfate <=> Thioredoxin disulfide + Sulfite + Adenosine 3',5'-bisphosphate (R02021, EC 1.8.4.8). Catalysed by phosphoadenosine phosphosulfate reductase: DK842_02950.
Step 4: Sulfite <=> Hydrogen sulfide. Hydrogen sulfide + 3 NADP+ + 3 H2O <=> Sulfite + 3 NADPH + 3 H+ (R00858, EC 1.8.1.2). Catalysed by sulfite reductase (NADPH) hemoprotein beta-component: DK842_02945.

Reaction sequence 77 (genes listed for only part of it)
Step 1: Acetyl-CoA <=> Acetoacetyl-CoA. Reaction R00238 (DK842_17565, DK842_20845, DK842_20525), as in step 28 of reaction sequence 61.
Step 2: Acetoacetyl-CoA + Acetyl-CoA <=> (S)-3-Hydroxy-3-methylglutaryl-CoA. Reaction R01978. No gene is listed for this step.
Step 3: (S)-3-Hydroxy-3-methylglutaryl-CoA <=> Acetoacetate + Acetyl-CoA. Reaction R01360 (DK842_16005), as in step 8 of reaction sequence 72.
Step 4: Acetoacetate <=> (R)-3-Hydroxybutanoate. (R)-3-Hydroxybutanoate + NAD+ <=> Acetoacetate + NADH + H+ (R01361, EC 1.1.1.30). Catalysed by 3-hydroxybutyrate dehydrogenase: DK842_05825.
Step 5: From the product of step 3: Acetoacetate <=> Acetone. Acetoacetate <=> Acetone + CO2 (R01366, EC 4.1.1.4). Catalysed by acetoacetate decarboxylase: DK842_02525.

Reaction sequence 78 (genes listed for only part of it)
Step 1: AMP <=> IMP. Reaction R00181. No gene is listed for this step.
Step 2: IMP <=> Inosine. IMP + H2O <=> Inosine + Orthophosphate (R01126, EC 3.1.3.5). Catalysed by 5'-nucleotidase: DK842_15270; 5'-nucleotidase: DK842_01100; 5'/3'-nucleotidase: DK842_03470; 5'-nucleotidase / UDP-sugar diphosphatase: ushA (DK842_15950).
Step 3: From the substrate of step 1: AMP <=> Adenosine. AMP + H2O <=> Adenosine + Orthophosphate (R00183, EC 3.1.3.5). Catalysed by 5'-nucleotidase: DK842_15270; 5'-nucleotidase: DK842_01100; 5'/3'-nucleotidase: DK842_03470; 5'-nucleotidase / UDP-sugar diphosphatase: ushA.
Step 4: Adenosine <=> Inosine. Adenosine + H2O <=> Inosine + Ammonia (R01560, EC 3.5.4.4). Catalysed by purine-nucleoside/S-methyl-5'-thioadenosine phosphorylase / adenosine deaminase: pgeF (DK842_18285).
Step 5: Inosine <=> Hypoxanthine. Inosine + Orthophosphate <=> Hypoxanthine + alpha-D-Ribose 1-phosphate (R01863, EC 2.4.2.1). Catalysed by purine-nucleoside phosphorylase: deoD (DK842_03560); purine-nucleoside/S-methyl-5'-thioadenosine phosphorylase / adenosine deaminase: pgeF.
Step 6: Hypoxanthine <=> Xanthine. Reaction R01768 or R01769. No gene is listed for this step.
Step 7: Xanthine <=> Urate. Reaction R02103 or R02107. No gene is listed for this step.

Reaction sequence 79 (genes listed for only part of it)
Step 1: UDP-N-acetyl-alpha-D-glucosamine <=> UDP-N-acetyl-2-amino-2-deoxy-D-glucuronate. UDP-N-acetyl-alpha-D-glucosamine + 2 NAD+ + H2O <=> UDP-N-acetyl-2-amino-2-deoxy-D-glucuronate + 2 NADH + 2 H+ (R00421, EC 1.1.1.136). Catalysed by UDP-N-acetyl-D-glucosamine dehydrogenase: DK842_10865.
Step 2: UDP-N-acetyl-2-amino-2-deoxy-D-glucuronate <=> UDP-2-acetamido-2-deoxy-alpha-D-ribo-hex-3-uluronate. UDP-N-acetyl-2-amino-2-deoxy-D-glucuronate + NAD+ <=> UDP-2-acetamido-2-deoxy-alpha-D-ribo-hex-3-uluronate + NADH + H+ (R10140, EC 1.1.1.335). Catalysed by UDP-N-acetyl-2-amino-2-deoxyglucuronate dehydrogenase: DK842_10875.
Step 3: UDP-2-acetamido-2-deoxy-alpha-D-ribo-hex-3-uluronate <=> UDP-2-acetamido-3-amino-2,3-dideoxy-alpha-D-glucuronate. UDP-2-acetamido-2-deoxy-alpha-D-ribo-hex-3-uluronate + L-Glutamate <=> UDP-2-acetamido-3-amino-2,3-dideoxy-alpha-D-glucuronate + 2-Oxoglutarate (R10141, EC 2.6.1.98). Catalysed by UDP-2-acetamido-2-deoxy-ribo-hexuluronate aminotransferase: DK842_10890.
Step 4: UDP-2-acetamido-3-amino-2,3-dideoxy-alpha-D-glucuronate <=> UDP-2,3-diacetamido-2,3-dideoxy-alpha-D-glucuronate. Acetyl-CoA + UDP-2-acetamido-3-amino-2,3-dideoxy-alpha-D-glucuronate <=> CoA + UDP-2,3-diacetamido-2,3-dideoxy-alpha-D-glucuronate (R10100, EC 2.3.1.201). Catalysed by UDP-2-acetamido-3-amino-2,3-dideoxy-glucuronate N-acetyltransferase: DK842_10885.
Step 5: UDP-2,3-diacetamido-2,3-dideoxy-alpha-D-glucuronate <=> UDP-2,3-diacetamido-2,3-dideoxy-alpha-D-mannuronate. Reaction R09600. No gene is listed for this step.

Reaction sequence 80 (genes listed for only part of it)
Step 1: L-Glutamate <=> 4-Aminobutanoate. Reaction R00261. No gene is listed for this step.
Step 2: 4-Aminobutanoate <=> Succinate semialdehyde. 4-Aminobutanoate + 2-Oxoglutarate <=> Succinate semialdehyde + L-Glutamate (R01648, EC 2.6.1.19). Catalysed by 4-aminobutyrate aminotransferase: gabT (DK842_04685).
Step 3: Succinate semialdehyde <=> Succinate. Succinate semialdehyde + NAD+ + H2O <=> Succinate + NADH + H+ (R00713, EC 1.2.1.16, 1.2.1.24). Catalysed by succinate-semialdehyde dehydrogenase / glutarate-semialdehyde dehydrogenase: DK842_04690; succinate-semialdehyde dehydrogenase: DK842_11110. Alternatively: Succinate semialdehyde + NADP+ + H2O <=> Succinate + NADPH + H+ (R00714, EC 1.2.1.16, 1.2.1.79). Catalysed by succinate-semialdehyde dehydrogenase / glutarate-semialdehyde dehydrogenase: DK842_04690; succinate-semialdehyde dehydrogenase: DK842_11110.

Reaction sequence 81
Step 1: Dimethylallyl diphosphate + Isopentenyl diphosphate <=> Geranyl diphosphate. Dimethylallyl diphosphate + Isopentenyl diphosphate <=> Diphosphate + Geranyl diphosphate (R01658, EC 2.5.1.1). Catalysed by farnesyl diphosphate synthase: DK842_20375; geranylgeranyl diphosphate synthase, type I: DK842_11815, DK842_11835.
Step 2: Geranyl diphosphate + Isopentenyl diphosphate <=> trans,trans-Farnesyl diphosphate. Geranyl diphosphate + Isopentenyl diphosphate <=> Diphosphate + trans,trans-Farnesyl diphosphate (R02003, EC 2.5.1.10). Catalysed by farnesyl diphosphate synthase: DK842_20375; geranylgeranyl diphosphate synthase, type I: DK842_11815, DK842_11835.
Step 3: trans,trans-Farnesyl diphosphate + Isopentenyl diphosphate <=> Geranylgeranyl diphosphate. trans,trans-Farnesyl diphosphate + Isopentenyl diphosphate <=> Diphosphate + Geranylgeranyl diphosphate (R02061, EC 2.5.1.29). Catalysed by geranylgeranyl diphosphate synthase, type I: DK842_11815, DK842_11835.

Reaction sequence 82 (genes listed for only part of it)
Step 1: Putrescine <=> gamma-L-Glutamylputrescine. Reaction R07414. No gene is listed for this step.
Step 2: gamma-L-Glutamylputrescine <=> gamma-Glutamyl-gamma-aminobutyraldehyde. gamma-L-Glutamylputrescine + H2O + Oxygen <=> gamma-Glutamyl-gamma-aminobutyraldehyde + Ammonia + Hydrogen peroxide (R07415, EC 1.4.3.-). Catalysed by gamma-glutamylputrescine oxidase: DK842_14225.
Step 3: gamma-Glutamyl-gamma-aminobutyraldehyde <=> 4-(L-gamma-Glutamylamino)butanoate. gamma-Glutamyl-gamma-aminobutyraldehyde + NAD+ + H2O <=> 4-(L-gamma-Glutamylamino)butanoate + NADH + H+ (R07417, EC 1.2.1.99). Catalysed by 4-(gamma-glutamylamino)butanal dehydrogenase: DK842_17195. Alternatively: gamma-Glutamyl-gamma-aminobutyraldehyde + NADP+ + H2O <=> 4-(L-gamma-Glutamylamino)butanoate + NADPH + H+ (R07418, EC 1.2.1.99). Catalysed by 4-(gamma-glutamylamino)butanal dehydrogenase: DK842_17195.
Step 4: 4-(L-gamma-Glutamylamino)butanoate <=> 4-Aminobutanoate. Reaction R07419. No gene is listed for this step.

Reaction sequence 83 (genes listed for only part of it)
Step 1: Tetrahydrofolate <=> 5,10-Methylenetetrahydrofolate. Reaction R00945 (glyA), as in step 1 of reaction sequence 71.
Step 2: 5,10-Methylenetetrahydrofolate <=> 5,10-Methenyltetrahydrofolate. 5,10-Methylenetetrahydrofolate + NADP+ <=> 5,10-Methenyltetrahydrofolate + NADPH (R01220, EC 1.5.1.5). Catalysed by methylenetetrahydrofolate dehydrogenase (NADP+) / methenyltetrahydrofolate cyclohydrolase: DK842_16755.
Step 3: 5,10-Methenyltetrahydrofolate <=> 10-Formyltetrahydrofolate. 5,10-Methenyltetrahydrofolate + H2O <=> 10-Formyltetrahydrofolate + H+ (R01655, EC 3.5.4.9). Catalysed by methylenetetrahydrofolate dehydrogenase (NADP+) / methenyltetrahydrofolate cyclohydrolase: DK842_16755.
Step 4: 10-Formyltetrahydrofolate <=> Tetrahydrofolate. Reaction R00943. No gene is listed for this step.

Reaction sequence 84 (genes listed for only part of it)
Step 1: Pyruvate <=> (R)-2-Methylmalate. Reaction R07399. No gene is listed for this step.
Step 2: (R)-2-Methylmalate <=> 2-Methylmaleate. (R)-2-Methylmalate <=> 2-Methylmaleate + H2O (R03896, EC 4.2.1.35). Catalysed by 3-isopropylmalate/(R)-2-methylmalate dehydratase large subunit: leuC; 3-isopropylmalate/(R)-2-methylmalate dehydratase small subunit: leuD.
Step 3: 2-Methylmaleate <=> D-erythro-3-Methylmalate. 2-Methylmaleate + H2O <=> D-erythro-3-Methylmalate (R03898, EC 4.2.1.35). Catalysed by 3-isopropylmalate/(R)-2-methylmalate dehydratase large subunit: leuC; 3-isopropylmalate/(R)-2-methylmalate dehydratase small subunit: leuD.
Step 4: D-erythro-3-Methylmalate <=> 2-Oxobutanoate. 2-Oxobutanoate + CO2 + NADH + H+ <=> D-erythro-3-Methylmalate + NAD+ (R00994, EC 1.1.1.85). Catalysed by 3-isopropylmalate dehydrogenase: leuB.

Reaction sequence 85 (genes listed for only part of it)
Step 1: UDP-glucose <=> UDP-glucuronate. UDP-glucose + H2O + 2 NAD+ <=> UDP-glucuronate + 2 NADH + 2 H+ (R00286, EC 1.1.1.22). Catalysed by UDPglucose 6-dehydrogenase: DK842_22250.
Step 2: UDP-glucuronate <=> UDP-L-Ara4O. Reaction R07658. No gene is listed for this step.
Step 3: UDP-L-Ara4O <=> UDP-L-Ara4N. Reaction R07659. No gene is listed for this step.
Step 4: UDP-L-Ara4N <=> UDP-L-Ara4FN. Reaction R07660. No gene is listed for this step.
Step 5: UDP-L-Ara4FN <=> Undecaprenyl phosphate alpha-L-Ara4FN. UDP-L-Ara4FN + di-trans,poly-cis-Undecaprenyl phosphate <=> Undecaprenyl phosphate alpha-L-Ara4FN + UDP (R07661, EC 2.4.2.53). Catalysed by undecaprenyl-phosphate 4-deoxy-4-formamido-L-arabinose transferase: DK842_05595.
Step 6: Undecaprenyl phosphate alpha-L-Ara4FN <=> Undecaprenyl phosphate alpha-L-Ara4N. Undecaprenyl phosphate alpha-L-Ara4FN + H2O <=> Undecaprenyl phosphate alpha-L-Ara4N + Formate (R07662, EC 3.5.1.-). Catalysed by undecaprenyl phosphate-alpha-L-ara4FN deformylase: DK842_05610.

Reaction sequence 86 (genes listed for only part of it)
Step 1: Hydroxyproline <=> cis-4-Hydroxy-D-proline (R03296, EC 5.1.1.8). Catalysed by 4-hydroxyproline epimerase: DK842_16535.
Step 2: cis-4-Hydroxy-D-proline <=> 1-Pyrroline-4-hydroxy-2-carboxylate. Reaction R11428. No gene is listed for this step.
Step 3: 1-Pyrroline-4-hydroxy-2-carboxylate <=> 2,5-Dioxopentanoate. 1-Pyrroline-4-hydroxy-2-carboxylate + H2O <=> 2,5-Dioxopentanoate + Ammonia (R02280, EC 3.5.4.22). Catalysed by 1-pyrroline-4-hydroxy-2-carboxylate deaminase: DK842_16540.
Step 4: 2,5-Dioxopentanoate <=> 2-Oxoglutarate. 2,5-Dioxopentanoate + NADP+ + H2O <=> 2-Oxoglutarate + NADPH + H+ (R00264, EC 1.2.1.26). Catalysed by 2,5-dioxopentanoate dehydrogenase: DK842_16545.

Reaction sequence 87 (genes listed for only part of it)
Step 1: GMP <=> Guanosine. GMP + H2O <=> Guanosine + Orthophosphate (R01227, EC 3.1.3.5). Catalysed by 5'-nucleotidase: DK842_15270; 5'-nucleotidase: DK842_01100; 5'/3'-nucleotidase: DK842_03470; 5'-nucleotidase / UDP-sugar diphosphatase: ushA.
Step 2: Guanosine <=> Guanine. Guanosine + Orthophosphate <=> Guanine + alpha-D-Ribose 1-phosphate (R02147, EC 2.4.2.1). Catalysed by purine-nucleoside phosphorylase: deoD; purine-nucleoside/S-methyl-5'-thioadenosine phosphorylase / adenosine deaminase: pgeF.
Step 3: Guanine <=> Xanthine. Guanine + H2O <=> Xanthine + Ammonia (R01676, EC 3.5.4.3). Catalysed by guanine deaminase: guaD (DK842_06390).
Step 4: Xanthine <=> Urate. Reaction R02103 or R02107. No gene is listed for this step.

Reaction sequence 88 (genes listed for only part of it)
Step 1: 5-(2-Hydroxyethyl)-4-methylthiazole <=> 4-Methyl-5-(2-phosphooxyethyl)thiazole. Reaction R04448. No gene is listed for this step.
Step 2: New starting compound: 4-Amino-5-hydroxymethyl-2-methylpyrimidine <=> 4-Amino-2-methyl-5-(phosphooxymethyl)pyrimidine. ATP + 4-Amino-5-hydroxymethyl-2-methylpyrimidine <=> ADP + 4-Amino-2-methyl-5-(phosphooxymethyl)pyrimidine (R03471, EC 2.7.1.49). Catalysed by hydroxymethylpyrimidine/phosphomethylpyrimidine kinase: DK842_08700.
Step 3: 4-Amino-2-methyl-5-(phosphooxymethyl)pyrimidine <=> 4-Amino-5-hydroxymethyl-2-methylpyrimidine diphosphate. Reaction R04509 (DK842_08700), as in step 7 of reaction sequence 73.
Step 4: 4-Amino-5-hydroxymethyl-2-methylpyrimidine diphosphate + 4-Methyl-5-(2-phosphooxyethyl)thiazole <=> Thiamin monophosphate. 4-Amino-5-hydroxymethyl-2-methylpyrimidine diphosphate + 4-Methyl-5-(2-phosphooxyethyl)thiazole <=> Diphosphate + Thiamin monophosphate (R03223, EC 2.5.1.3). Catalysed by thiamine-phosphate pyrophosphorylase: DK842_08695.

Reaction sequence 89 (genes listed for only part of it)
Step 1: Triacylglycerol <=> 1,2-Diacyl-sn-glycerol. Triacylglycerol + H2O <=> 1,2-Diacyl-sn-glycerol + Fatty acid (R02250, EC 3.1.1.3). Catalysed by triacylglycerol lipase: DK842_20500.
Step 2: 1,2-Diacyl-sn-glycerol <=> 1-Acylglycerol. 1,2-Diacyl-sn-glycerol + H2O <=> 1-Acylglycerol + Fatty acid (R02687, EC 3.1.1.3). Catalysed by triacylglycerol lipase: DK842_20500.
Step 3: 1-Acylglycerol <=> Glycerol. Reaction R01351. No gene is listed for this step.

Reaction sequence 90 (genes listed for only part of it)
Step 1: D-Galactose <=> alpha-D-Galactose (R10619, EC 5.1.3.3). Catalysed by aldose 1-epimerase: DK842_14550.
Step 2: alpha-D-Galactose <=> alpha-D-Galactose 1-phosphate. Reaction R01092. No gene is listed for this step.
Step 3: alpha-D-Galactose 1-phosphate + UDP-glucose <=> UDP-alpha-D-galactose + D-Glucose 1-phosphate. Reaction R00955. No gene is listed for this step.
Step 4: UDP-alpha-D-galactose <=> UDP-glucose. UDP-glucose <=> UDP-alpha-D-galactose (R00291, EC 5.1.3.2). Catalysed by UDP-glucose 4-epimerase: galE (DK842_06570).

Reaction sequence 91 (genes listed for only part of it)
Step 1: Sedoheptulose 7-phosphate <=> D-glycero-alpha-D-manno-Heptose 7-phosphate (R09769, EC 5.3.1.28). Catalysed by D-sedoheptulose 7-phosphate isomerase: DK842_06050, gmhA.
Step 2: D-glycero-alpha-D-manno-Heptose 7-phosphate <=> D-glycero-alpha-D-manno-Heptose 1,7-bisphosphate. Reaction R09770. No gene is listed for this step.
Step 3: D-glycero-alpha-D-manno-Heptose 1,7-bisphosphate <=> D-glycero-alpha-D-manno-Heptose 1-phosphate. D-glycero-alpha-D-manno-Heptose 1,7-bisphosphate + H2O <=> D-glycero-alpha-D-manno-Heptose 1-phosphate + Orthophosphate (R09771, EC 3.1.3.83). Catalysed by D-glycero-D-manno-heptose 1,7-bisphosphate phosphatase: DK842_15550.
Step 4: D-glycero-alpha-D-manno-Heptose 1-phosphate <=> GDP-D-glycero-alpha-D-manno-heptose. Reaction R09772. No gene is listed for this step.

Reaction sequence 92 (genes listed for only part of it)
Step 1: S,S-Dimethyl-beta-propiothetin <=> 3-(Methylthio)propanoate. Reaction R10333. No gene is listed for this step.
Step 2: 3-(Methylthio)propanoate <=> 3-(Methylthio)propanoyl-CoA. ATP + 3-(Methylthio)propanoate + CoA <=> AMP + Diphosphate + 3-(Methylthio)propanoyl-CoA (R10820, EC 6.2.1.44). Catalysed by 3-(methylthio)propionyl---CoA ligase: DK842_04885.
Step 3: 3-(Methylthio)propanoyl-CoA <=> 3-(Methylthio)acryloyl-CoA. 3-(Methylthio)propanoyl-CoA + Acceptor <=> 3-(Methylthio)acryloyl-CoA + Reduced acceptor (R11130, EC 1.3.99.41). Catalysed by 3-(methylsulfanyl)propanoyl-CoA dehydrogenase: DK842_04245, DK842_16145.
Step 4: 3-(Methylthio)acryloyl-CoA <=> Methanethiol + Acetaldehyde. Reaction R10936. No gene is listed for this step.

Further reactions
  3-Oxopropanoate <=> 3-Hydroxypropanoate. 3-Hydroxypropanoate + NADP+ <=> 3-Oxopropanoate + NADPH + H+ (R09289, EC 1.1.1.-). Catalysed by 3-hydroxypropanoate dehydrogenase: DK842_16230; 3-hydroxy acid dehydrogenase / malonic semialdehyde reductase: DK842_00320.
  Acetaldehyde <=> Acetyl-CoA. Acetaldehyde + CoA + NAD+ <=> Acetyl-CoA + NADH + H+ (R00228, EC 1.2.1.10). Catalysed by acetaldehyde dehydrogenase / alcohol dehydrogenase: DK842_13230.
  3-Oxo-OPC8-CoA <=> OPC6-CoA. OPC6-CoA + Acetyl-CoA <=> CoA + 3-Oxo-OPC8-CoA (R07891, EC 2.3.1.16). Catalysed by acetyl-CoA acyltransferase: DK842_20525.
  3-Oxo-OPC6-CoA <=> OPC4-CoA. OPC4-CoA + Acetyl-CoA <=> CoA + 3-Oxo-OPC6-CoA (R07895, EC 2.3.1.16). Catalysed by acetyl-CoA acyltransferase: DK842_20525.
  3-Oxo-OPC4-CoA <=> (+)-7-Isojasmonic acid CoA. (+)-7-Isojasmonic acid CoA + Acetyl-CoA <=> CoA + 3-Oxo-OPC4-CoA (R07899, EC 2.3.1.16). Catalysed by acetyl-CoA acyltransferase: DK842_20525.
  Acetoacetyl-CoA <=> (R)-3-Hydroxybutanoyl-CoA. (R)-3-Hydroxybutanoyl-CoA + NADP+ <=> Acetoacetyl-CoA + NADPH + H+ (R01977, EC 1.1.1.36). Catalysed by acetoacetyl-CoA reductase: DK842_19135.
  (R)-3-Hydroxybutanoyl-CoA <=> Crotonoyl-CoA. (R)-3-Hydroxybutanoyl-CoA <=> Crotonoyl-CoA + H2O (R03027, EC 4.2.1.55). Catalysed by 3-hydroxybutyryl-CoA dehydratase: DK842_04260.
  2-Oxoglutarate <=> L-Glutamate. L-Glutamate + NADP+ + H2O <=> 2-Oxoglutarate + Ammonia + NADPH + H+ (R00248, EC 1.4.1.13). Catalysed by glutamate synthase (NADPH) large chain: DK842_11385; glutamate synthase (NADPH) small chain: DK842_11390.
  5'-Methylthioadenosine <=> S-Methyl-5-thio-D-ribose 1-phosphate. 5'-Methylthioadenosine + Orthophosphate <=> Adenine + S-Methyl-5-thio-D-ribose 1-phosphate (R01402, EC 2.4.2.28). Catalysed by 5'-methylthioadenosine phosphorylase: mtnP (DK842_14575); purine-nucleoside/S-methyl-5'-thioadenosine phosphorylase / adenosine deaminase: pgeF.
  4-Methylthio-2-oxobutanoic acid <=> L-Methionine. 4-Methylthio-2-oxobutanoic acid + L-Glutamate <=> L-Methionine + 2-Oxoglutarate (R07396, EC 2.6.1.57). Catalysed by aromatic-amino-acid transaminase: DK842_07690, DK842_19225.
  Geranylgeranyl diphosphate <=> Prephytoene diphosphate. 2 Geranylgeranyl diphosphate <=> Diphosphate + Prephytoene diphosphate (R02065, EC 2.5.1.32). Catalysed by 15-cis-phytoene synthase: hpnD (DK842_21890).
  Prephytoene diphosphate <=> 15-cis-Phytoene. Prephytoene diphosphate <=> Diphosphate + 15-cis-Phytoene (R04218, EC 2.5.1.32). Catalysed by 15-cis-phytoene synthase: hpnD.
  trans-Anhydromevalonate 5-phosphate <=> Isopentenyl phosphate. trans-Anhydromevalonate 5-phosphate <=> Isopentenyl phosphate + CO2 (R12895, EC 4.1.1.126). Catalysed by flavin prenyltransferase: DK842_01555.
  Isopentenyl phosphate <=> Isopentenyl diphosphate. ATP + Isopentenyl phosphate <=> ADP + Isopentenyl diphosphate (R10093, EC 2.7.4.26). Catalysed by isopentenyl phosphate kinase: DK842_11805.
  5-Oxopentanoate <=> Glutarate. 5-Oxopentanoate + NAD+ + H2O <=> Glutarate + NADH + H+ (R02401, EC 1.2.1.20). Catalysed by succinate-semialdehyde dehydrogenase / glutarate-semialdehyde dehydrogenase: DK842_04690.
  Glutarate <=> Glutaryl-CoA. Glutarate + Succinyl-CoA <=> Glutaryl-CoA + Succinate (R13035, EC 2.8.3.-). Catalysed by glutaryl-CoA transferase: DK842_04640.
  Glutaryl-CoA <=> Crotonoyl-CoA. Glutaryl-CoA + Electron-transferring flavoprotein <=> Crotonoyl-CoA + Reduced electron-transferring flavoprotein + CO2 (R02488, EC 1.3.8.6). Catalysed by glutaryl-CoA dehydrogenase: DK842_04645.
  Chorismate <=> Isochorismate (R01717, EC 5.4.4.2). Catalysed by isochorismate synthase: DK842_14985.
  Precorrin 2 <=> Precorrin 3A. S-Adenosyl-L-methionine + Precorrin 2 <=> S-Adenosyl-L-homocysteine + Precorrin 3A + H+ (R03948, EC 2.1.1.130). Catalysed by precorrin-2/cobalt-factor-2 C20-methyltransferase: cobI.
  Precorrin 4 <=> Precorrin 5. S-Adenosyl-L-methionine + Precorrin 4 <=> S-Adenosyl-L-homocysteine + Precorrin 5 (R05181, EC 2.1.1.133). Catalysed by precorrin-4/cobalt-precorrin-4 C11-methyltransferase: cobM.
  Precorrin 8X <=> Hydrogenobyrinate (R05177, EC 5.4.99.61). Catalysed by precorrin-8X/cobalt-precorrin-8 methylmutase: DK842_00165.
  Hydrogenobyrinate <=> Hydrogenobyrinate a,c diamide. Hydrogenobyrinate + 2 L-Glutamine + 2 ATP + 2 H2O <=> Hydrogenobyrinate a,c diamide + 2 Orthophosphate + 2 L-Glutamate + 2 ADP (R05224, EC 6.3.5.9). Catalysed by cobyrinic acid a,c-diamide synthase: DK842_00220.
  Hydrogenobyrinate a,c diamide <=> Cob(II)yrinate a,c diamide. Hydrogenobyrinate a,c diamide + Cobalt ion + ATP + H2O <=> Cob(II)yrinate a,c diamide + Orthophosphate + ADP + H+ (R05227, EC 6.6.1.2). Catalysed by cobaltochelatase CobN: DK842_00145.
  2-Phosphoglycolate <=> Glycolate. 2-Phosphoglycolate + H2O <=> Glycolate + Orthophosphate (R01334, EC 3.1.3.18). Catalysed by phosphoglycolate phosphatase: DK842_14585, DK842_16250, DK842_18220.
  Hydroxypyruvate <=> D-Glycerate. D-Glycerate + NADP+ <=> Hydroxypyruvate + NADPH + H+ (R01392, EC 1.1.1.79, 1.1.1.81). Catalysed by glyoxylate/hydroxypyruvate reductase: DK842_15870.
  Demethylmenaquinol <=> Menaquinol. Demethylmenaquinol + S-Adenosyl-L-methionine <=> Menaquinol + S-Adenosyl-L-homocysteine (R09736, EC 2.1.1.163). Catalysed by demethylmenaquinone methyltransferase / 2-methoxy-6-polyprenyl-1,4-benzoquinol methylase: DK842_12480.
  Phenylacetic acid <=> Phenylacetyl-CoA. ATP + Phenylacetic acid + CoA <=> AMP + Diphosphate + Phenylacetyl-CoA (R02539, EC 6.2.1.30). Catalysed by phenylacetate-CoA ligase: DK842_03080.
  (3S)-3-Hydroxyadipyl-CoA <=> 3-Oxoadipyl-CoA. (3S)-3-Hydroxyadipyl-CoA + NAD+ <=> 3-Oxoadipyl-CoA + NADH + H+ (R06941, EC 1.1.1.157). Catalysed by 3-hydroxybutyryl-CoA dehydrogenase: DK842_17555.
  3-Oxoadipyl-CoA <=> Succinyl-CoA. Succinyl-CoA + Acetyl-CoA <=> CoA + 3-Oxoadipyl-CoA (R00829, EC 2.3.1.16). Catalysed by acetyl-CoA acyltransferase: DK842_20525.
  Pyruvate <=> L-Alanine. L-Alanine + 2-Oxoglutarate <=> Pyruvate + L-Glutamate (R00258, EC 2.6.1.2). Catalysed by alanine-synthesizing transaminase: DK842_12510.
  N-Acetyl-L-citrulline <=> L-Citrulline. N-Acetyl-L-citrulline + H2O <=> Acetate + L-Citrulline (R09107, EC 3.5.1.16). Catalysed by acetylornithine deacetylase: argE.
  Anthraniloyl-CoA <=> 2-Methylquinolin-4-ol. Anthraniloyl-CoA + 2 Malonyl-CoA <=> 2-Methylquinolin-4-ol + 3 CO2 + 3 CoA (R12049, EC 2.3.1.-). Catalysed by acyl carrier protein: DK842_00295, DK842_02015, DK842_11850, DK842_20055.
  Indoleglycerol phosphate <=> Indole. Indoleglycerol phosphate <=> Indole + D-Glyceraldehyde 3-phosphate (R02340, EC 4.2.1.20). Catalysed by tryptophan synthase alpha chain: DK842_20725; tryptophan synthase beta chain: trpB.
  D-4'-Phosphopantothenate <=> (R)-4'-Phosphopantothenoyl-L-cysteine. CTP + D-4'-Phosphopantothenate + L-Cysteine <=> CMP + Diphosphate + (R)-4'-Phosphopantothenoyl-L-cysteine (R04231, EC 6.3.2.5). Catalysed by phosphopantothenoylcysteine decarboxylase / phosphopantothenate---cysteine ligase: coaBC (DK842_15285).
  (R)-4'-Phosphopantothenoyl-L-cysteine <=> Pantetheine 4'-phosphate. (R)-4'-Phosphopantothenoyl-L-cysteine <=> Pantetheine 4'-phosphate + CO2 (R03269, EC 4.1.1.36). Catalysed by phosphopantothenoylcysteine decarboxylase / phosphopantothenate---cysteine ligase: coaBC.
  Pantetheine 4'-phosphate <=> Dephospho-CoA. ATP + Pantetheine 4'-phosphate <=> Diphosphate + Dephospho-CoA (R03035, EC 2.7.7.3). Catalysed by pantetheine-phosphate adenylyltransferase: coaD (DK842_13045).
  Nitric oxide <=> Nitrous oxide. 2 Nitric oxide + 2 Ferrocytochrome c + 2 H+ <=> Nitrous oxide + 2 Ferricytochrome c + H2O (R00294, EC 1.7.2.5). Catalysed by nitric oxide reductase subunit B: DK842_02400.
  Acetate <=> Acetyl-CoA. ATP + Acetate + CoA <=> AMP + Diphosphate + Acetyl-CoA (R00235, EC 6.2.1.1). Catalysed by acetyl-CoA synthetase: acs (DK842_01285).
  CO2 <=> Formate. CO2 + Hydrogen <=> Formate (R12754, EC 1.17.98.5). Catalysed by formate dehydrogenase (hydrogenase) / hydrogen-dependent carbon dioxide reductase: DK842_13655.
  5,10-Methylenetetrahydrofolate <=> 5-Methyltetrahydrofolate. 5-Methyltetrahydrofolate + NAD+ <=> 5,10-Methylenetetrahydrofolate + NADH + H+ (R07168, EC 1.5.1.54). Catalysed by methylenetetrahydrofolate reductase (NADH): metF (DK842_12350).
  L-4-Hydroxyphenylglycine + L-Arginine + L-Serine <=> Nocardicin G. 5 ATP + 3 L-4-Hydroxyphenylglycine + L-Arginine + L-Serine + H2O <=> 5 AMP + 5 Diphosphate + Nocardicin G + L-4-Hydroxyphenylglycyl-L-arginine (R10880). Catalysed by MbtH protein: DK842_18520.
  Cadaverine <=> 5-Aminopentanal. Cadaverine + 2-Oxoglutarate <=> 5-Aminopentanal + L-Glutamate (R12214, EC 2.6.1.82). Catalysed by putrescine aminotransferase: DK842_02755.
  Thiamin monophosphate <=> Thiamine. Thiamin monophosphate + H2O <=> Thiamine + Orthophosphate (R02135, EC 3.1.3.1, 3.1.3.100). Catalysed by alkaline phosphatase: DK842_15100, DK842_15105; ribosome biogenesis GTPase / thiamine phosphate phosphatase: rsgA (DK842_17520), rsgA (DK842_19140).
  UDP-N-acetyl-alpha-D-glucosamine <=> UDP-2-acetamido-2,6-dideoxy-beta-L-arabino-hexos-4-ulose. UDP-N-acetyl-alpha-D-glucosamine <=> UDP-2-acetamido-2,6-dideoxy-beta-L-arabino-hexos-4-ulose + H2O (R09697, EC 4.2.1.115). Catalysed by UDP-N-acetylglucosamine 4,6-dehydratase: pseB (DK842_04510).
  UDP-N-acetyl-alpha-D-glucosamine <=> UDP-2-acetamido-4-dehydro-2,6-dideoxyglucose. UDP-N-acetyl-alpha-D-glucosamine <=> UDP-2-acetamido-4-dehydro-2,6-dideoxyglucose + H2O (R10266, EC 4.2.1.135). Catalysed by UDP-N-acetylglucosamine 4,6-dehydratase: DK842_10950.
  L-Threonine <=> 2-Oxobutanoate. L-Threonine <=> 2-Oxobutanoate + Ammonia (R00996, EC 4.3.1.19). Catalysed by threonine dehydratase: ilvA (DK842_00375), DK842_01120; L-serine/L-threonine ammonia-lyase: DK842_17365.
  (Gal)1 (GlcNAc)2 (S)1 <=> (Gal)1 (GlcNAc)1 (S)1. G13074 + H2O <=> G01391 + N-Acetyl-D-glucosamine (R07809, EC 3.2.1.52). Catalysed by hexosaminidase: DK842_15020.
  (Gal)1 (GlcNAc)2 (S)2 <=> (Gal)1 (GlcNAc)1 (S)1. G13073 + H2O <=> G01391 + N-Acetyl-D-glucosamine 6-sulfate (R07810, EC 3.2.1.52). Catalysed by hexosaminidase: DK842_15020.
  L-Cystathionine <=> L-Cysteine. L-Cystathionine + H2O <=> L-Cysteine + Ammonia + 2-Oxobutanoate (R01001, EC 4.4.1.1). Catalysed by cystathionine gamma-lyase: DK842_01880.

Name of this pathway: Metabolic pathways - Chromobacterium phragmitis IIBBL 112-1
KEGG pathway chri01100
